A KEGG organism pathway
Organism: Pseudomonas kurunegalensis (Prokaryotes > Bacteria > other Gammaproteobacteria > Pseudomonas)
Derived from the reference map by orthology, which does not show that the pathway is active here.

Reaction sequence 1
1) Acetyl-[acyl-carrier protein] + Malonyl-[acyl-carrier protein] => Acetoacetyl-[acp]. Acetyl-[acyl-carrier protein] + Malonyl-[acyl-carrier protein] <=> Acetoacetyl-[acp] + CO2 + Acyl-carrier protein (R04355, EC 2.3.1.179, 2.3.1.41). Catalysed by 3-oxoacyl-[acyl-carrier-protein] synthase I: fabB (QQ992_19245); 3-oxoacyl-[acyl-carrier-protein] synthase II: fabF (QQ992_07740).
2) Acetoacetyl-[acp] => (3R)-3-Hydroxybutanoyl-[acyl-carrier protein]. (3R)-3-Hydroxybutanoyl-[acyl-carrier protein] + NADP+ <=> Acetoacetyl-[acp] + NADPH + H+ (R04533, EC 1.1.1.100). Catalysed by 3-oxoacyl-[acyl-carrier protein] reductase: QQ992_03240, QQ992_07400, fabG (QQ992_07730), QQ992_10815.
3) (3R)-3-Hydroxybutanoyl-[acyl-carrier protein] => But-2-enoyl-[acyl-carrier protein]. (3R)-3-Hydroxybutanoyl-[acyl-carrier protein] <=> But-2-enoyl-[acyl-carrier protein] + H2O (R04428, EC 4.2.1.59). Catalysed by 3-hydroxyacyl-[acyl-carrier protein] dehydratase / trans-2-decenoyl-[acyl-carrier protein] isomerase: fabA (QQ992_19240); 3-hydroxyacyl-[acyl-carrier-protein] dehydratase: fabZ (QQ992_06105).
4) But-2-enoyl-[acyl-carrier protein] => Butyryl-[acp]. Butyryl-[acp] + NAD+ <=> But-2-enoyl-[acyl-carrier protein] + NADH + H+ (R04429, EC 1.3.1.9). Catalysed by enoyl-[acyl-carrier protein] reductase / trans-2-enoyl-CoA reductase (NAD+): QQ992_23900.
5) Butyryl-[acp] + Malonyl-[acyl-carrier protein] => 3-Oxohexanoyl-[acp]. Butyryl-[acp] + Malonyl-[acyl-carrier protein] <=> 3-Oxohexanoyl-[acp] + CO2 + Acyl-carrier protein (R04952, EC 2.3.1.179, 2.3.1.41). Catalysed by 3-oxoacyl-[acyl-carrier-protein] synthase I: fabB; 3-oxoacyl-[acyl-carrier-protein] synthase II: fabF.
6) 3-Oxohexanoyl-[acp] => (3R)-3-Hydroxyhexanoyl-[acyl-carrier protein]. (3R)-3-Hydroxyhexanoyl-[acyl-carrier protein] + NADP+ <=> 3-Oxohexanoyl-[acp] + NADPH + H+ (R04953, EC 1.1.1.100). Catalysed by 3-oxoacyl-[acyl-carrier protein] reductase: QQ992_03240, QQ992_07400, fabG, QQ992_10815.
7) (3R)-3-Hydroxyhexanoyl-[acyl-carrier protein] => trans-Hex-2-enoyl-[acp]. (3R)-3-Hydroxyhexanoyl-[acyl-carrier protein] <=> trans-Hex-2-enoyl-[acp] + H2O (R04954, EC 4.2.1.59). Catalysed by 3-hydroxyacyl-[acyl-carrier protein] dehydratase / trans-2-decenoyl-[acyl-carrier protein] isomerase: fabA; 3-hydroxyacyl-[acyl-carrier-protein] dehydratase: fabZ.
8) trans-Hex-2-enoyl-[acp] => Hexanoyl-[acp]. Hexanoyl-[acp] + NAD+ <=> trans-Hex-2-enoyl-[acp] + NADH + H+ (R04955, EC 1.3.1.9). Catalysed by enoyl-[acyl-carrier protein] reductase / trans-2-enoyl-CoA reductase (NAD+): QQ992_23900.
9) Hexanoyl-[acp] + Malonyl-[acyl-carrier protein] => 3-Oxooctanoyl-[acp]. Hexanoyl-[acp] + Malonyl-[acyl-carrier protein] <=> 3-Oxooctanoyl-[acp] + CO2 + Acyl-carrier protein (R04957, EC 2.3.1.179, 2.3.1.41). Catalysed by 3-oxoacyl-[acyl-carrier-protein] synthase I: fabB; 3-oxoacyl-[acyl-carrier-protein] synthase II: fabF.
10) 3-Oxooctanoyl-[acp] => (3R)-3-Hydroxyoctanoyl-[acyl-carrier protein]. (3R)-3-Hydroxyoctanoyl-[acyl-carrier protein] + NADP+ <=> 3-Oxooctanoyl-[acp] + NADPH + H+ (R04536, EC 1.1.1.100). Catalysed by 3-oxoacyl-[acyl-carrier protein] reductase: QQ992_03240, QQ992_07400, fabG, QQ992_10815.
11) (3R)-3-Hydroxyoctanoyl-[acyl-carrier protein] => trans-Oct-2-enoyl-[acp]. (3R)-3-Hydroxyoctanoyl-[acyl-carrier protein] <=> trans-Oct-2-enoyl-[acp] + H2O (R04537, EC 4.2.1.59). Catalysed by 3-hydroxyacyl-[acyl-carrier protein] dehydratase / trans-2-decenoyl-[acyl-carrier protein] isomerase: fabA; 3-hydroxyacyl-[acyl-carrier-protein] dehydratase: fabZ.
12) trans-Oct-2-enoyl-[acp] => Octanoyl-[acp]. Octanoyl-[acp] + NAD+ <=> trans-Oct-2-enoyl-[acp] + NADH + H+ (R04958, EC 1.3.1.9). Catalysed by enoyl-[acyl-carrier protein] reductase / trans-2-enoyl-CoA reductase (NAD+): QQ992_23900.
13) Octanoyl-[acp] + Malonyl-[acyl-carrier protein] => 3-Oxodecanoyl-[acp]. Octanoyl-[acp] + Malonyl-[acyl-carrier protein] <=> 3-Oxodecanoyl-[acp] + CO2 + Acyl-carrier protein (R04960, EC 2.3.1.179, 2.3.1.41). Catalysed by 3-oxoacyl-[acyl-carrier-protein] synthase I: fabB; 3-oxoacyl-[acyl-carrier-protein] synthase II: fabF.
14) 3-Oxodecanoyl-[acp] => (3R)-3-Hydroxydecanoyl-[acyl-carrier protein]. (3R)-3-Hydroxydecanoyl-[acyl-carrier protein] + NADP+ <=> 3-Oxodecanoyl-[acp] + NADPH (R04534, EC 1.1.1.100). Catalysed by 3-oxoacyl-[acyl-carrier protein] reductase: QQ992_03240, QQ992_07400, fabG, QQ992_10815.
15) (3R)-3-Hydroxydecanoyl-[acyl-carrier protein] => trans-Dec-2-enoyl-[acp]. (3R)-3-Hydroxydecanoyl-[acyl-carrier protein] <=> trans-Dec-2-enoyl-[acp] + H2O (R04535, EC 4.2.1.59). Catalysed by 3-hydroxyacyl-[acyl-carrier protein] dehydratase / trans-2-decenoyl-[acyl-carrier protein] isomerase: fabA; 3-hydroxyacyl-[acyl-carrier-protein] dehydratase: fabZ.
16) trans-Dec-2-enoyl-[acp] => Decanoyl-[acp]. Decanoyl-[acp] + NAD+ <=> trans-Dec-2-enoyl-[acp] + NADH + H+ (R04961, EC 1.3.1.9). Catalysed by enoyl-[acyl-carrier protein] reductase / trans-2-enoyl-CoA reductase (NAD+): QQ992_23900.
17) Decanoyl-[acp] + Malonyl-[acyl-carrier protein] => 3-Oxododecanoyl-[acp]. Decanoyl-[acp] + Malonyl-[acyl-carrier protein] <=> 3-Oxododecanoyl-[acp] + CO2 + Acyl-carrier protein (R04963, EC 2.3.1.179, 2.3.1.41). Catalysed by 3-oxoacyl-[acyl-carrier-protein] synthase I: fabB; 3-oxoacyl-[acyl-carrier-protein] synthase II: fabF.
18) 3-Oxododecanoyl-[acp] => (3R)-3-Hydroxydodecanoyl-[acyl-carrier protein]. (3R)-3-Hydroxydodecanoyl-[acyl-carrier protein] + NADP+ <=> 3-Oxododecanoyl-[acp] + NADPH + H+ (R04964, EC 1.1.1.100). Catalysed by 3-oxoacyl-[acyl-carrier protein] reductase: QQ992_03240, QQ992_07400, fabG, QQ992_10815.
19) (3R)-3-Hydroxydodecanoyl-[acyl-carrier protein] => trans-Dodec-2-enoyl-[acp]. (3R)-3-Hydroxydodecanoyl-[acyl-carrier protein] <=> trans-Dodec-2-enoyl-[acp] + H2O (R04965, EC 4.2.1.59). Catalysed by 3-hydroxyacyl-[acyl-carrier protein] dehydratase / trans-2-decenoyl-[acyl-carrier protein] isomerase: fabA; 3-hydroxyacyl-[acyl-carrier-protein] dehydratase: fabZ.
20) trans-Dodec-2-enoyl-[acp] => Dodecanoyl-[acyl-carrier protein]. Dodecanoyl-[acyl-carrier protein] + NAD+ <=> trans-Dodec-2-enoyl-[acp] + NADH + H+ (R04724, EC 1.3.1.9). Catalysed by enoyl-[acyl-carrier protein] reductase / trans-2-enoyl-CoA reductase (NAD+): QQ992_23900.
21) Dodecanoyl-[acyl-carrier protein] + Malonyl-[acyl-carrier protein] => 3-Oxotetradecanoyl-[acp]. Dodecanoyl-[acyl-carrier protein] + Malonyl-[acyl-carrier protein] <=> 3-Oxotetradecanoyl-[acp] + CO2 + Acyl-carrier protein (R04726, EC 2.3.1.179, 2.3.1.41). Catalysed by 3-oxoacyl-[acyl-carrier-protein] synthase I: fabB; 3-oxoacyl-[acyl-carrier-protein] synthase II: fabF.
22) 3-Oxotetradecanoyl-[acp] => (3R)-3-Hydroxytetradecanoyl-[acyl-carrier protein]. (3R)-3-Hydroxytetradecanoyl-[acyl-carrier protein] + NADP+ <=> 3-Oxotetradecanoyl-[acp] + NADPH + H+ (R04566, EC 1.1.1.100). Catalysed by 3-oxoacyl-[acyl-carrier protein] reductase: QQ992_03240, QQ992_07400, fabG, QQ992_10815.
23) (3R)-3-Hydroxytetradecanoyl-[acyl-carrier protein] => trans-Tetradec-2-enoyl-[acp]. (3R)-3-Hydroxytetradecanoyl-[acyl-carrier protein] <=> trans-Tetradec-2-enoyl-[acp] + H2O (R04568, EC 4.2.1.59). Catalysed by 3-hydroxyacyl-[acyl-carrier protein] dehydratase / trans-2-decenoyl-[acyl-carrier protein] isomerase: fabA; 3-hydroxyacyl-[acyl-carrier-protein] dehydratase: fabZ.
24) trans-Tetradec-2-enoyl-[acp] => Tetradecanoyl-[acp]. Tetradecanoyl-[acp] + NAD+ <=> trans-Tetradec-2-enoyl-[acp] + NADH + H+ (R04966, EC 1.3.1.9). Catalysed by enoyl-[acyl-carrier protein] reductase / trans-2-enoyl-CoA reductase (NAD+): QQ992_23900.
25) Tetradecanoyl-[acp] + Malonyl-[acyl-carrier protein] => 3-Oxohexadecanoyl-[acp]. Tetradecanoyl-[acp] + Malonyl-[acyl-carrier protein] <=> 3-Oxohexadecanoyl-[acp] + CO2 + Acyl-carrier protein (R04968, EC 2.3.1.179, 2.3.1.41). Catalysed by 3-oxoacyl-[acyl-carrier-protein] synthase I: fabB; 3-oxoacyl-[acyl-carrier-protein] synthase II: fabF.
26) 3-Oxohexadecanoyl-[acp] => (3R)-3-Hydroxypalmitoyl-[acyl-carrier protein]. (3R)-3-Hydroxypalmitoyl-[acyl-carrier protein] + NADP+ <=> 3-Oxohexadecanoyl-[acp] + NADPH + H+ (R04543, EC 1.1.1.100). Catalysed by 3-oxoacyl-[acyl-carrier protein] reductase: QQ992_03240, QQ992_07400, fabG, QQ992_10815.
27) (3R)-3-Hydroxypalmitoyl-[acyl-carrier protein] => trans-Hexadec-2-enoyl-[acp]. (3R)-3-Hydroxypalmitoyl-[acyl-carrier protein] <=> trans-Hexadec-2-enoyl-[acp] + H2O (R04544, EC 4.2.1.59). Catalysed by 3-hydroxyacyl-[acyl-carrier protein] dehydratase / trans-2-decenoyl-[acyl-carrier protein] isomerase: fabA; 3-hydroxyacyl-[acyl-carrier-protein] dehydratase: fabZ.
28) trans-Hexadec-2-enoyl-[acp] => Hexadecanoyl-[acp]. Hexadecanoyl-[acp] + NAD+ <=> trans-Hexadec-2-enoyl-[acp] + NADH + H+ (R04969, EC 1.3.1.9). Catalysed by enoyl-[acyl-carrier protein] reductase / trans-2-enoyl-CoA reductase (NAD+): QQ992_23900.

Reaction sequence 2 (genes listed for only part of it)
1) Palmitoyl-CoA => trans-Hexadec-2-enoyl-CoA. Palmitoyl-CoA + FAD <=> trans-Hexadec-2-enoyl-CoA + FADH2 (R01279, EC 1.3.8.7, 1.3.99.-). Catalysed by acyl-CoA dehydrogenase: QQ992_10565, QQ992_14610, QQ992_16290; acyl-CoA dehydrogenase: QQ992_07620.
2) trans-Hexadec-2-enoyl-CoA <=> (S)-3-Hydroxyhexadecanoyl-CoA. (S)-3-Hydroxyhexadecanoyl-CoA <=> trans-Hexadec-2-enoyl-CoA + H2O (R04738, EC 4.2.1.17). Catalysed by enoyl-CoA hydratase: QQ992_09080, paaF (QQ992_12955); 3-hydroxyacyl-CoA dehydrogenase / enoyl-CoA hydratase / 3-hydroxybutyryl-CoA epimerase / enoyl-CoA isomerase: fadB (QQ992_08605).
3) (S)-3-Hydroxyhexadecanoyl-CoA <=> 3-Oxopalmitoyl-CoA. (S)-3-Hydroxyhexadecanoyl-CoA + NAD+ <=> 3-Oxopalmitoyl-CoA + NADH + H+ (R04737, EC 1.1.1.35). Catalysed by 3-hydroxyacyl-CoA dehydrogenase / enoyl-CoA hydratase / 3-hydroxybutyryl-CoA epimerase / enoyl-CoA isomerase: fadB.
4) 3-Oxopalmitoyl-CoA <=> Tetradecanoyl-CoA + Acetyl-CoA. Tetradecanoyl-CoA + Acetyl-CoA <=> CoA + 3-Oxopalmitoyl-CoA (R03991, EC 2.3.1.16). Catalysed by acetyl-CoA acyltransferase: fadA (QQ992_08610).
5) Tetradecanoyl-CoA => trans-Tetradec-2-enoyl-CoA. Tetradecanoyl-CoA + FAD <=> trans-Tetradec-2-enoyl-CoA + FADH2 (R03990, EC 1.3.8.7, 1.3.99.-). Catalysed by acyl-CoA dehydrogenase: QQ992_10565, QQ992_14610, QQ992_16290; acyl-CoA dehydrogenase: QQ992_07620.
6) trans-Tetradec-2-enoyl-CoA <=> (S)-3-Hydroxytetradecanoyl-CoA. (S)-3-Hydroxytetradecanoyl-CoA <=> trans-Tetradec-2-enoyl-CoA + H2O (R04740, EC 4.2.1.17). Catalysed by enoyl-CoA hydratase: QQ992_09080, paaF; 3-hydroxyacyl-CoA dehydrogenase / enoyl-CoA hydratase / 3-hydroxybutyryl-CoA epimerase / enoyl-CoA isomerase: fadB.
7) (S)-3-Hydroxytetradecanoyl-CoA <=> 3-Oxotetradecanoyl-CoA. (S)-3-Hydroxytetradecanoyl-CoA + NAD+ <=> 3-Oxotetradecanoyl-CoA + NADH (R04739, EC 1.1.1.35). Catalysed by 3-hydroxyacyl-CoA dehydrogenase / enoyl-CoA hydratase / 3-hydroxybutyryl-CoA epimerase / enoyl-CoA isomerase: fadB.
8) 3-Oxotetradecanoyl-CoA <=> Lauroyl-CoA + Acetyl-CoA. Lauroyl-CoA + Acetyl-CoA <=> CoA + 3-Oxotetradecanoyl-CoA (R03858, EC 2.3.1.16). Catalysed by acetyl-CoA acyltransferase: fadA.
9) Lauroyl-CoA => 2-trans-Dodecenoyl-CoA. Lauroyl-CoA + FAD <=> 2-trans-Dodecenoyl-CoA + FADH2 (R03857, EC 1.3.8.7, 1.3.99.-). Catalysed by acyl-CoA dehydrogenase: QQ992_10565, QQ992_14610, QQ992_16290; acyl-CoA dehydrogenase: QQ992_07620.
10) 2-trans-Dodecenoyl-CoA <=> (S)-3-Hydroxydodecanoyl-CoA. (S)-3-Hydroxydodecanoyl-CoA <=> 2-trans-Dodecenoyl-CoA + H2O (R04170, EC 4.2.1.17). Catalysed by enoyl-CoA hydratase: QQ992_09080, paaF; 3-hydroxyacyl-CoA dehydrogenase / enoyl-CoA hydratase / 3-hydroxybutyryl-CoA epimerase / enoyl-CoA isomerase: fadB.
11) (S)-3-Hydroxydodecanoyl-CoA <=> 3-Oxododecanoyl-CoA. (S)-3-Hydroxydodecanoyl-CoA + NAD+ <=> 3-Oxododecanoyl-CoA + NADH + H+ (R04741, EC 1.1.1.35). Catalysed by 3-hydroxyacyl-CoA dehydrogenase / enoyl-CoA hydratase / 3-hydroxybutyryl-CoA epimerase / enoyl-CoA isomerase: fadB.
12) 3-Oxododecanoyl-CoA <=> Decanoyl-CoA + Acetyl-CoA. Decanoyl-CoA + Acetyl-CoA <=> CoA + 3-Oxododecanoyl-CoA (R04742, EC 2.3.1.16). Catalysed by acetyl-CoA acyltransferase: fadA.
13) Decanoyl-CoA => trans-Dec-2-enoyl-CoA. Decanoyl-CoA + FAD <=> trans-Dec-2-enoyl-CoA + FADH2 (R04754, EC 1.3.8.7, 1.3.99.-). Catalysed by acyl-CoA dehydrogenase: QQ992_10565, QQ992_14610, QQ992_16290; acyl-CoA dehydrogenase: QQ992_07620.
14) trans-Dec-2-enoyl-CoA <=> (S)-Hydroxydecanoyl-CoA. (S)-Hydroxydecanoyl-CoA <=> trans-Dec-2-enoyl-CoA + H2O (R04744, EC 4.2.1.17). Catalysed by enoyl-CoA hydratase: QQ992_09080, paaF; 3-hydroxyacyl-CoA dehydrogenase / enoyl-CoA hydratase / 3-hydroxybutyryl-CoA epimerase / enoyl-CoA isomerase: fadB.
15) (S)-Hydroxydecanoyl-CoA <=> 3-Oxodecanoyl-CoA. Reaction R04743. No gene is listed for this step.
16) 3-Oxodecanoyl-CoA <=> Octanoyl-CoA + Acetyl-CoA. Octanoyl-CoA + Acetyl-CoA <=> CoA + 3-Oxodecanoyl-CoA (R03778, EC 2.3.1.16). Catalysed by acetyl-CoA acyltransferase: fadA.
17) Octanoyl-CoA => trans-Oct-2-enoyl-CoA. Octanoyl-CoA + FAD <=> trans-Oct-2-enoyl-CoA + FADH2 (R03777, EC 1.3.8.7, 1.3.99.-). Catalysed by acyl-CoA dehydrogenase: QQ992_10565, QQ992_14610, QQ992_16290; acyl-CoA dehydrogenase: QQ992_07620.
18) trans-Oct-2-enoyl-CoA <=> (S)-3-Hydroxyoctanoyl-CoA. (S)-3-Hydroxyoctanoyl-CoA <=> trans-Oct-2-enoyl-CoA + H2O (R04746, EC 4.2.1.17). Catalysed by enoyl-CoA hydratase: QQ992_09080, paaF; 3-hydroxyacyl-CoA dehydrogenase / enoyl-CoA hydratase / 3-hydroxybutyryl-CoA epimerase / enoyl-CoA isomerase: fadB.
19) (S)-3-Hydroxyoctanoyl-CoA <=> 3-Oxooctanoyl-CoA. (S)-3-Hydroxyoctanoyl-CoA + NAD+ <=> 3-Oxooctanoyl-CoA + NADH + H+ (R04745, EC 1.1.1.35). Catalysed by 3-hydroxyacyl-CoA dehydrogenase / enoyl-CoA hydratase / 3-hydroxybutyryl-CoA epimerase / enoyl-CoA isomerase: fadB.
20) 3-Oxooctanoyl-CoA <=> Hexanoyl-CoA + Acetyl-CoA. Hexanoyl-CoA + Acetyl-CoA <=> CoA + 3-Oxooctanoyl-CoA (R04747, EC 2.3.1.16). Catalysed by acetyl-CoA acyltransferase: fadA.
21) Hexanoyl-CoA => trans-Hex-2-enoyl-CoA. Hexanoyl-CoA + FAD <=> trans-Hex-2-enoyl-CoA + FADH2 (R04751, EC 1.3.8.1, 1.3.8.7, 1.3.99.-). Catalysed by butyryl-CoA dehydrogenase: QQ992_09075; acyl-CoA dehydrogenase: QQ992_10565, QQ992_14610, QQ992_16290; acyl-CoA dehydrogenase: QQ992_07620.
22) trans-Hex-2-enoyl-CoA <=> (S)-Hydroxyhexanoyl-CoA. (S)-Hydroxyhexanoyl-CoA <=> trans-Hex-2-enoyl-CoA + H2O (R04749, EC 4.2.1.17). Catalysed by enoyl-CoA hydratase: QQ992_09080, paaF; 3-hydroxyacyl-CoA dehydrogenase / enoyl-CoA hydratase / 3-hydroxybutyryl-CoA epimerase / enoyl-CoA isomerase: fadB.
23) (S)-Hydroxyhexanoyl-CoA <=> 3-Oxohexanoyl-CoA. (S)-Hydroxyhexanoyl-CoA + NAD+ <=> 3-Oxohexanoyl-CoA + NADH + H+ (R04748, EC 1.1.1.35). Catalysed by 3-hydroxyacyl-CoA dehydrogenase / enoyl-CoA hydratase / 3-hydroxybutyryl-CoA epimerase / enoyl-CoA isomerase: fadB.
24) 3-Oxohexanoyl-CoA <=> Butanoyl-CoA + Acetyl-CoA. Acetyl-CoA + Butanoyl-CoA <=> CoA + 3-Oxohexanoyl-CoA (R01177, EC 2.3.1.16, 2.3.1.9). Catalysed by acetyl-CoA C-acetyltransferase: QQ992_03245, QQ992_09070, QQ992_15975, QQ992_23940; acetyl-CoA acyltransferase: fadA.
25) Butanoyl-CoA <=> Crotonoyl-CoA. Butanoyl-CoA + FAD <=> FADH2 + Crotonoyl-CoA (R01175, EC 1.3.8.1, 1.3.8.7, 1.3.99.-). Catalysed by butyryl-CoA dehydrogenase: QQ992_09075; acyl-CoA dehydrogenase: QQ992_10565, QQ992_14610, QQ992_16290; acyl-CoA dehydrogenase: QQ992_07620.
26) Crotonoyl-CoA <=> (S)-3-Hydroxybutanoyl-CoA. (S)-3-Hydroxybutanoyl-CoA <=> Crotonoyl-CoA + H2O (R03026, EC 4.2.1.17). Catalysed by enoyl-CoA hydratase: QQ992_09080, paaF; 3-hydroxyacyl-CoA dehydrogenase / enoyl-CoA hydratase / 3-hydroxybutyryl-CoA epimerase / enoyl-CoA isomerase: fadB.
27) (S)-3-Hydroxybutanoyl-CoA <=> Acetoacetyl-CoA. (S)-3-Hydroxybutanoyl-CoA + NAD+ <=> Acetoacetyl-CoA + NADH + H+ (R01975, EC 1.1.1.35). Catalysed by 3-hydroxyacyl-CoA dehydrogenase / enoyl-CoA hydratase / 3-hydroxybutyryl-CoA epimerase / enoyl-CoA isomerase: fadB.
28) Acetoacetyl-CoA <=> Acetyl-CoA. 2 Acetyl-CoA <=> CoA + Acetoacetyl-CoA (R00238, EC 2.3.1.16, 2.3.1.9). Catalysed by acetyl-CoA C-acetyltransferase: QQ992_03245, QQ992_09070, QQ992_15975, QQ992_23940; acetyl-CoA acyltransferase: fadA.

Reaction sequence 3 (genes listed for only part of it)
1) Acetyl-CoA => Malonyl-CoA. ATP + Acetyl-CoA + HCO3- <=> ADP + Orthophosphate + Malonyl-CoA (R00742, EC 6.4.1.2). Catalysed by acetyl-CoA carboxylase, biotin carboxylase subunit: accC (QQ992_03130); acetyl-CoA carboxylase carboxyl transferase subunit alpha: QQ992_06130; acetyl-CoA carboxylase carboxyl transferase subunit beta: accD (QQ992_07960); acetyl-CoA carboxylase biotin carboxyl carrier protein: accB (QQ992_03135).
2) Malonyl-CoA => Malonyl-[acyl-carrier protein]. Malonyl-CoA + Acyl-carrier protein <=> CoA + Malonyl-[acyl-carrier protein] (R01626, EC 2.3.1.39). Catalysed by [acyl-carrier-protein] S-malonyltransferase: fabD (QQ992_07725).
3) From the substrate of step 1: Acetyl-CoA => Acetyl-[acyl-carrier protein]. Reaction R01624. No gene is listed for this step.
4) Acetyl-[acyl-carrier protein] + Malonyl-[acyl-carrier protein] => Acetoacetyl-[acp]. Reaction R04355 (fabB, fabF), as in step 1 of reaction sequence 1.
Alternative to steps 3-4: Acetyl-CoA + Malonyl-[acyl-carrier protein] => Acetoacetyl-[acp]. Acetyl-CoA + Malonyl-[acyl-carrier protein] <=> Acetoacetyl-[acp] + CoA + CO2 (R10707, EC 2.3.1.180). Catalysed by 3-oxoacyl-[acyl-carrier-protein] synthase III: QQ992_20190.

Further reactions
Hexadecanoic acid => Palmitoyl-CoA. ATP + Hexadecanoic acid + CoA <=> AMP + Palmitoyl-CoA + Diphosphate (R01280, EC 6.2.1.3). Catalysed by long-chain-fatty-acid---CoA ligase: fadD1 (QQ992_20935), fadD2 (QQ992_20940).
Hexadecanoyl-[acp] => 3-Oxostearoyl-[acp]. Hexadecanoyl-[acp] + Malonyl-[acyl-carrier protein] <=> 3-Oxostearoyl-[acp] + Acyl-carrier protein + CO2 (R07762, EC 2.3.1.179, 2.3.1.41). Catalysed by 3-oxoacyl-[acyl-carrier-protein] synthase I: fabB; 3-oxoacyl-[acyl-carrier-protein] synthase II: fabF.
3-Oxostearoyl-[acp] => (3R)-3-Hydroxyoctadecanoyl-[acyl-carrier protein]. 3-Oxostearoyl-[acp] + NADPH + H+ <=> (3R)-3-Hydroxyoctadecanoyl-[acyl-carrier protein] + NADP+ (R07763, EC 1.1.1.100). Catalysed by 3-oxoacyl-[acyl-carrier protein] reductase: QQ992_03240, QQ992_07400, fabG, QQ992_10815.
(3R)-3-Hydroxyoctadecanoyl-[acyl-carrier protein] => (2E)-Octadecenoyl-[acp]. (3R)-3-Hydroxyoctadecanoyl-[acyl-carrier protein] <=> (2E)-Octadecenoyl-[acp] + H2O (R07764, EC 2.3.1.-, 4.2.1.-). Catalysed by 3-hydroxyacyl-[acyl-carrier-protein] dehydratase: fabZ.
Links Stearoyl-CoA and Oleoyl-CoA. Stearoyl-CoA + 2 Ferrocytochrome b5 + Oxygen + 2 H+ <=> Oleoyl-CoA + 2 Ferricytochrome b5 + 2 H2O (R02222, EC 1.14.19.1). Catalysed by stearoyl-CoA desaturase (Delta-9 desaturase): desA (QQ992_00955).

The pathway described above: Fatty acid metabolism - Pseudomonas kurunegalensis
KEGG pathway pkk01212
Class: Pathway map

Modules complete in this genome
beta-Oxidation, acyl-CoA synthesis (M00086)
Fatty acid biosynthesis, initiation (M00082)
Fatty acid biosynthesis, elongation (M00083)
beta-Oxidation (M00087)

Related pathways
Citrate cycle (TCA cycle)
